One subsystem of BiGGr 562_58145, a genome-scale metabolic model of Escherichia coli (genome 562.58145): 275 reactions and 8 genes (part 1 of 2).
The model file names no subsystems; reactions are grouped by the subsystem or pathway that their identifiers have in BiGG, VMH, KEGG or MetaCyc, so a group may be only a fragment of its pathway.

1. meso-2,6-Diaminoheptanedioate transport via diffusion (extracellular to periplasm)
   meso-2,6-diaminopimelic acid dizwitterion [extracellular space] <=> meso-2,6-diaminopimelic acid dizwitterion [periplasm]
   Genes: AMKPPNLM_03677 or AMKPPNLM_02995 or AMKPPNLM_02485 or AMKPPNLM_01618

2. 3-hydroxycinnamic acid transport via diffusion (extracellular to periplasm)
   trans-3-coumarate [extracellular space] <=> trans-3-coumarate [periplasm]
   Genes: AMKPPNLM_03677 or AMKPPNLM_02995 or AMKPPNLM_02485 or AMKPPNLM_01618

3. 3-(3-hydroxyphenyl)propionate transport via diffusion (extracellular to periplasm)
   3-(3-hydroxyphenyl)propanoate [extracellular space] <=> 3-(3-hydroxyphenyl)propanoate [periplasm]
   Genes: AMKPPNLM_02995 or AMKPPNLM_02485 or AMKPPNLM_01618 or AMKPPNLM_03677

4. Acetate transport via diffusion (extracellular to periplasm)
   acetate [extracellular space] <=> acetate [periplasm]
   Genes: AMKPPNLM_03677 or AMKPPNLM_02995 or AMKPPNLM_02485 or AMKPPNLM_01618

5. acetaldehyde transport via diffusion (extracellular to periplasm)
   acetaldehyde [extracellular space] <=> acetaldehyde [periplasm]
   Genes: AMKPPNLM_03677 or AMKPPNLM_02995 or AMKPPNLM_02485 or AMKPPNLM_01618

6. N-acetyl-D-mannosamine transport via diffusion (extracellular to periplasm)
   N-acetyl-D-mannosamine [extracellular space] <=> N-acetyl-D-mannosamine [periplasm]
   Genes: AMKPPNLM_01618 or AMKPPNLM_03677 or AMKPPNLM_02995 or AMKPPNLM_02485

7. N-acetylmuramate transport via diffusion (extracellular to periplasm)
   N-Acetylmuramate [extracellular space] => N-Acetylmuramate [periplasm]
   Genes: AMKPPNLM_03677 or AMKPPNLM_02995 or AMKPPNLM_02485 or AMKPPNLM_01618

8. L-glutamate transport via diffusion (extracellular to periplasm)
   L-glutamate(1-) [extracellular space] <=> L-glutamate(1-) [periplasm]
   Genes: AMKPPNLM_03677 or AMKPPNLM_02995 or AMKPPNLM_02485 or AMKPPNLM_01618

9. Glycine transport via diffusion (extracellular to periplasm)
   glycine [extracellular space] <=> glycine [periplasm]
   Genes: AMKPPNLM_03677 or AMKPPNLM_02995 or AMKPPNLM_02485 or AMKPPNLM_01618

10. Glyceraldehyde transport via diffusion (extracellular to periplasm)
   D-glyceraldehyde [extracellular space] <=> D-glyceraldehyde [periplasm]
   Genes: AMKPPNLM_03677 or AMKPPNLM_02995 or AMKPPNLM_02485 or AMKPPNLM_01618

11. Glycine betaine transport via diffusion (extracellular to periplasm)
   glycine betaine [extracellular space] <=> glycine betaine [periplasm]
   Genes: AMKPPNLM_03677 or AMKPPNLM_02995 or AMKPPNLM_02485 or AMKPPNLM_01618

12. glycerol transport via diffusion (extracellular to periplasm)
   glycerol [extracellular space] <=> glycerol [periplasm]
   Genes: AMKPPNLM_03677 or AMKPPNLM_02995 or AMKPPNLM_02485 or AMKPPNLM_01618

13. Glycerol-3-phosphate transport via diffusion (extracellular to periplasm)
   sn-glycerol 3-phosphate(2-) [extracellular space] <=> sn-glycerol 3-phosphate(2-) [periplasm]
   Genes: AMKPPNLM_03677 or AMKPPNLM_02995 or AMKPPNLM_02485 or AMKPPNLM_01618

14. glycolate transport via diffusion (extracellular to periplasm)
   glycolate [extracellular space] <=> glycolate [periplasm]
   Genes: AMKPPNLM_03677 or AMKPPNLM_02995 or AMKPPNLM_02485 or AMKPPNLM_01618

15. GTP transport via diffusion (extracellular to periplasm)
   GTP(4-) [extracellular space] <=> GTP(4-) [periplasm]
   Genes: AMKPPNLM_02485 or AMKPPNLM_01618 or AMKPPNLM_03677 or AMKPPNLM_02995

16. proton transport via diffusion (extracellular to periplasm)
   hydron [extracellular space] <=> hydron [periplasm]
   Genes: AMKPPNLM_03677 or AMKPPNLM_02995 or AMKPPNLM_02485 or AMKPPNLM_01618

17. hydrogen transport via diffusion (extracellular to periplasm)
   dihydrogen [extracellular space] <=> dihydrogen [periplasm]
   Genes: AMKPPNLM_03677 or AMKPPNLM_02995 or AMKPPNLM_02485 or AMKPPNLM_01618

18. H2O transport via diffusion (extracellular to periplasm)
   H2O [extracellular space] <=> H2O [periplasm]
   Genes: AMKPPNLM_04645 or AMKPPNLM_02510 or AMKPPNLM_02967 or AMKPPNLM_01618 or AMKPPNLM_03677 or AMKPPNLM_02485 or AMKPPNLM_02995

19. 1,5-Diaminopentane transport via diffusion (extracellular to periplasm)
   cadaverine(2+) [extracellular space] <=> cadaverine(2+) [periplasm]
   Genes: AMKPPNLM_03677 or AMKPPNLM_02995 or AMKPPNLM_02485 or AMKPPNLM_01618

20. (S)-Propane-1,2-diol transport via diffusion (extracellular to periplasm)
   (S)-propane-1,2-diol [extracellular space] <=> (S)-propane-1,2-diol [periplasm]
   Genes: AMKPPNLM_03677 or AMKPPNLM_02995 or AMKPPNLM_02485 or AMKPPNLM_01618

21. 2-dehydro-3-deoxy-D-gluconate transport via diffusion (extracellular to periplasm)
   2-dehydro-3-deoxy-D-gluconate [extracellular space] <=> 2-dehydro-3-deoxy-D-gluconate [periplasm]
   Genes: AMKPPNLM_03677 or AMKPPNLM_02995 or AMKPPNLM_02485 or AMKPPNLM_01618

22. D-galacturonate transport via diffusion (extracellular to periplasm)
   aldehydo-D-galacturonate [extracellular space] <=> aldehydo-D-galacturonate [periplasm]
   Genes: AMKPPNLM_03677 or AMKPPNLM_02995 or AMKPPNLM_02485 or AMKPPNLM_01618

23. D-galactose transport via diffusion (extracellular to periplasm)
   alpha-D-galactose [extracellular space] <=> alpha-D-galactose [periplasm]
   Genes: AMKPPNLM_03677 or AMKPPNLM_02995 or AMKPPNLM_02485 or AMKPPNLM_01618

24. D-galactarte transport via diffusion (extracellular to periplasm)
   galactarate(2-) [extracellular space] <=> galactarate(2-) [periplasm]
   Genes: AMKPPNLM_03677 or AMKPPNLM_02995 or AMKPPNLM_02485 or AMKPPNLM_01618

25. D-galactonate transport via diffusion (extracellular to periplasm)
   D-galactonate [extracellular space] <=> D-galactonate [periplasm]
   Genes: AMKPPNLM_03677 or AMKPPNLM_02995 or AMKPPNLM_02485 or AMKPPNLM_01618

26. Galactitol transport via diffusion (extracellular to periplasm)
   galactitol [extracellular space] <=> galactitol [periplasm]
   Genes: AMKPPNLM_03677 or AMKPPNLM_02995 or AMKPPNLM_02485 or AMKPPNLM_01618

27. D-glucosamine transport via diffusion (extracellular to periplasm)
   2-ammonio-2-deoxy-D-glucopyranose [extracellular space] <=> 2-ammonio-2-deoxy-D-glucopyranose [periplasm]
   Genes: AMKPPNLM_03677 or AMKPPNLM_02995 or AMKPPNLM_02485 or AMKPPNLM_01618

28. gamma-butyrobetaine transport via diffusion (extracellular to periplasm)
   4-(trimethylammonio)butanoate [extracellular space] <=> 4-(trimethylammonio)butanoate [periplasm]
   Genes: AMKPPNLM_03677 or AMKPPNLM_02995 or AMKPPNLM_02485 or AMKPPNLM_01618

29. Indole transport via diffusion (extracellular to periplasm)
   3H-indole [extracellular space] <=> 3H-indole [periplasm]
   Genes: AMKPPNLM_03677 or AMKPPNLM_02995 or AMKPPNLM_02485 or AMKPPNLM_01618

30. L-lactate transport via diffusion (extracellular to periplasm)
   (S)-lactate [extracellular space] <=> (S)-lactate [periplasm]
   Genes: AMKPPNLM_02995 or AMKPPNLM_02485 or AMKPPNLM_01618 or AMKPPNLM_03677

31. L-histidine transport via diffusion (extracellular to periplasm)
   L-histidine zwitterion [extracellular space] <=> L-histidine zwitterion [periplasm]
   Genes: AMKPPNLM_03677 or AMKPPNLM_02995 or AMKPPNLM_02485 or AMKPPNLM_01618

32. Hexanoate transport via diffusion (extracellular to periplasm)
   hexanoate [extracellular space] <=> hexanoate [periplasm]
   Genes: AMKPPNLM_03677 or AMKPPNLM_02995 or AMKPPNLM_02485 or AMKPPNLM_01618

33. Hypoxanthine transport via diffusion (extracellular to periplasm)
   hypoxanthine [extracellular space] <=> hypoxanthine [periplasm]
   Genes: AMKPPNLM_01618 or AMKPPNLM_03677 or AMKPPNLM_02995 or AMKPPNLM_02485

34. L-idonate transport via diffusion (extracellular to periplasm)
   L-idonate [extracellular space] <=> L-idonate [periplasm]
   Genes: AMKPPNLM_03677 or AMKPPNLM_02995 or AMKPPNLM_02485 or AMKPPNLM_01618

35. L-isoleucine transport via diffusion (extracellular to periplasm)
   L-isoleucine zwitterion [extracellular space] <=> L-isoleucine zwitterion [periplasm]
   Genes: AMKPPNLM_03677 or AMKPPNLM_02995 or AMKPPNLM_02485 or AMKPPNLM_01618

36. inositol transport via diffusion (extracellular to periplasm)
   myo-inositol [extracellular space] <=> myo-inositol [periplasm]
   Genes: AMKPPNLM_03677 or AMKPPNLM_02995 or AMKPPNLM_02485 or AMKPPNLM_01618

37. potassium transport via diffusion (extracellular to periplasm)
   potassium(1+) [extracellular space] <=> potassium(1+) [periplasm]
   Genes: AMKPPNLM_03677 or AMKPPNLM_02995 or AMKPPNLM_02485 or AMKPPNLM_01618

38. D-glucarate transport via diffusion (extracellular to periplasm)
   D-glucarate(2-) [extracellular space] <=> D-glucarate(2-) [periplasm]
   Genes: AMKPPNLM_03677 or AMKPPNLM_02995 or AMKPPNLM_02485 or AMKPPNLM_01618

39. D-gluconate transport via diffusion (extracellular to periplasm)
   D-gluconate [extracellular space] <=> D-gluconate [periplasm]
   Genes: AMKPPNLM_03677 or AMKPPNLM_02995 or AMKPPNLM_02485 or AMKPPNLM_01618

40. D-glucuronat transport via diffusion (extracellular to periplasm)
   D-glucopyranuronate [extracellular space] <=> D-glucopyranuronate [periplasm]
   Genes: AMKPPNLM_03677 or AMKPPNLM_02995 or AMKPPNLM_02485 or AMKPPNLM_01618

41. L-glutamine transport via diffusion (extracellular to periplasm)
   L-glutamine [extracellular space] <=> L-glutamine [periplasm]
   Genes: AMKPPNLM_02995 or AMKPPNLM_02485 or AMKPPNLM_01618 or AMKPPNLM_03677

42. oxygen transport via diffusion (extracellular to periplasm)
   dioxygen [extracellular space] <=> dioxygen [periplasm]
   Genes: AMKPPNLM_03677 or AMKPPNLM_02995 or AMKPPNLM_02485 or AMKPPNLM_01618

43. Octanoate transport via diffusion (extracellular to periplasm)
   octanoate [extracellular space] <=> octanoate [periplasm]
   Genes: AMKPPNLM_03677 or AMKPPNLM_02995 or AMKPPNLM_02485 or AMKPPNLM_01618

44. D-lactate transport via diffusion (extracellular to periplasm)
   (R)-lactate [extracellular space] <=> (R)-lactate [periplasm]
   Genes: AMKPPNLM_03677 or AMKPPNLM_02995 or AMKPPNLM_02485 or AMKPPNLM_01618

45. ornithine transport via diffusion (extracellular to periplasm)
   L-ornithinium(1+) [extracellular space] <=> L-ornithinium(1+) [periplasm]
   Genes: AMKPPNLM_03677 or AMKPPNLM_02995 or AMKPPNLM_02485 or AMKPPNLM_01618

46. fructoselysine transporter via diffusion (extracellular)
   fructosyllysine(1+) [extracellular space] <=> fructosyllysine(1+) [periplasm]
   Genes: AMKPPNLM_03677 or AMKPPNLM_02995 or AMKPPNLM_02485 or AMKPPNLM_01618

47. L-aspartate transport via diffusion (extracellular to periplasm)
   L-aspartate(1-) [extracellular space] <=> L-aspartate(1-) [periplasm]
   Genes: AMKPPNLM_03677 or AMKPPNLM_02995 or AMKPPNLM_02485 or AMKPPNLM_01618

48. L-phenylalanine transport via diffusion (extracellular to periplasm)
   L-phenylalanine zwitterion [extracellular space] <=> L-phenylalanine zwitterion [periplasm]
   Genes: AMKPPNLM_03677 or AMKPPNLM_02995 or AMKPPNLM_02485 or AMKPPNLM_01618

49. phosphate transport via diffusion (extracellular to periplasm)
   phosphate [extracellular space] <=> phosphate [periplasm]
   Genes: AMKPPNLM_03677 or AMKPPNLM_02995 or AMKPPNLM_02485 or AMKPPNLM_01618

50. L-rhamnose transport via diffusion (extracellular to periplasm)
   L-rhamnopyranose [extracellular space] <=> L-rhamnopyranose [periplasm]
   Genes: AMKPPNLM_03677 or AMKPPNLM_01618 or AMKPPNLM_02995 or AMKPPNLM_02485

51. Lactose transport via diffusion (extracellular to periplasm)
   lactose [extracellular space] <=> lactose [periplasm]
   Genes: AMKPPNLM_03677 or AMKPPNLM_02995 or AMKPPNLM_02485 or AMKPPNLM_01618

52. L-leucine transport via diffusion (extracellular to periplasm)
   L-leucine zwitterion [extracellular space] <=> L-leucine zwitterion [periplasm]
   Genes: AMKPPNLM_03677 or AMKPPNLM_02995 or AMKPPNLM_02485 or AMKPPNLM_01618

53. L-lysine transport via diffusion (extracellular to periplasm)
   L-lysinium(1+) [extracellular space] <=> L-lysinium(1+) [periplasm]
   Genes: AMKPPNLM_03677 or AMKPPNLM_02995 or AMKPPNLM_02485 or AMKPPNLM_01618

54. L-Lyxose transport via diffusion (extracellular to periplasm)
   L-lyxopyranose [extracellular space] <=> L-lyxopyranose [periplasm]
   Genes: AMKPPNLM_03677 or AMKPPNLM_02995 or AMKPPNLM_02485 or AMKPPNLM_01618

55. D-mannose transport via diffusion (extracellular to periplasm)
   D-mannopyranose [extracellular space] <=> D-mannopyranose [periplasm]
   Genes: AMKPPNLM_03677 or AMKPPNLM_02995 or AMKPPNLM_02485 or AMKPPNLM_01618

56. Mannose 6-phosphate transport via diffusion (extracellular to periplasm)
   alpha-D-mannose 6-phosphate(2-) [extracellular space] <=> alpha-D-mannose 6-phosphate(2-) [periplasm]
   Genes: AMKPPNLM_01618 or AMKPPNLM_03677 or AMKPPNLM_02995 or AMKPPNLM_02485

57. melibiose transport via diffusion (extracellular to periplasm)
   melibiose [extracellular space] <=> melibiose [periplasm]
   Genes: AMKPPNLM_03677 or AMKPPNLM_02995 or AMKPPNLM_02485 or AMKPPNLM_01618

58. Dimethyl sulfoxide transport via diffusion (extracellular to periplasm)
   dimethyl sulfoxide [extracellular space] <=> dimethyl sulfoxide [periplasm]
   Genes: AMKPPNLM_03677 or AMKPPNLM_02995 or AMKPPNLM_02485 or AMKPPNLM_01618

59. D-fructose transport via diffusion (extracellular to periplasm)
   beta-D-fructofuranose [extracellular space] <=> beta-D-fructofuranose [periplasm]
   Genes: AMKPPNLM_03677 or AMKPPNLM_02995 or AMKPPNLM_02485 or AMKPPNLM_01618

60. L-fucose transport via diffusion (extracellular to periplasm)
   alpha-L-fucose [extracellular space] <=> alpha-L-fucose [periplasm]
   Genes: AMKPPNLM_03677 or AMKPPNLM_02995 or AMKPPNLM_02485 or AMKPPNLM_01618

61. Fumarate transport via diffusion (extracellular to periplasm)
   fumarate(2-) [extracellular space] <=> fumarate(2-) [periplasm]
   Genes: AMKPPNLM_03677 or AMKPPNLM_02995 or AMKPPNLM_02485 or AMKPPNLM_01618

62. iron (II) transport via diffusion (extracellular to periplasm)
   iron(2+) [extracellular space] <=> iron(2+) [periplasm]
   Genes: AMKPPNLM_02485 or AMKPPNLM_01618 or AMKPPNLM_03677 or AMKPPNLM_02995

63. NMN transport via diffusion (extracellular to periplasm)
   NMN(-) [extracellular space] <=> NMN(-) [periplasm]
   Genes: AMKPPNLM_03677 or AMKPPNLM_02995 or AMKPPNLM_02485 or AMKPPNLM_01618

64. nitrite transport via diffusion (extracellular to periplasm)
   nitrite [extracellular space] <=> nitrite [periplasm]
   Genes: AMKPPNLM_03677 or AMKPPNLM_02995 or AMKPPNLM_02485 or AMKPPNLM_01618

65. 23cAMP transport via diffusion (extracellular to periplasm)
   2',3'-cyclic AMP(1-) [extracellular space] <=> 2',3'-cyclic AMP(1-) [periplasm]
   Genes: AMKPPNLM_03677 or AMKPPNLM_02995 or AMKPPNLM_02485 or AMKPPNLM_01618

66. 23cCMP transport via diffusion (extracellular to periplasm)
   2',3'-cyclic CMP(1-) [extracellular space] <=> 2',3'-cyclic CMP(1-) [periplasm]
   Genes: AMKPPNLM_03677 or AMKPPNLM_02995 or AMKPPNLM_02485 or AMKPPNLM_01618

67. 23cUMP transport via diffusion (extracellular to periplasm)
   2',3'-cyclic UMP(1-) [extracellular space] <=> 2',3'-cyclic UMP(1-) [periplasm]
   Genes: AMKPPNLM_03677 or AMKPPNLM_02995 or AMKPPNLM_02485 or AMKPPNLM_01618

68. 23cGMP transport via diffusion (extracellular to periplasm)
   2',3'-cyclic GMP(1-) [extracellular space] <=> 2',3'-cyclic GMP(1-) [periplasm]
   Genes: AMKPPNLM_03677 or AMKPPNLM_02995 or AMKPPNLM_02485 or AMKPPNLM_01618

69. 3AMP transport via diffusion (extracellular to periplasm)
   3'-AMP(2-) [extracellular space] <=> 3'-AMP(2-) [periplasm]
   Genes: AMKPPNLM_03677 or AMKPPNLM_02995 or AMKPPNLM_02485 or AMKPPNLM_01618

70. 3CMP transport via diffusion (extracellular to periplasm)
   3'-CMP(2-) [extracellular space] <=> 3'-CMP(2-) [periplasm]
   Genes: AMKPPNLM_03677 or AMKPPNLM_02995 or AMKPPNLM_02485 or AMKPPNLM_01618

71. GDP transport via diffusion (extracellular to periplasm)
   GDP(3-) [extracellular space] <=> GDP(3-) [periplasm]
   Genes: AMKPPNLM_02995 or AMKPPNLM_02485 or AMKPPNLM_01618 or AMKPPNLM_03677

72. Trimethylamine transport via diffusion (extracellular to periplasm)
   trimethylammonium [extracellular space] <=> trimethylammonium [periplasm]
   Genes: AMKPPNLM_03677 or AMKPPNLM_02995 or AMKPPNLM_02485 or AMKPPNLM_01618

73. Trimethylamine N-oxide transport via diffusion (extracellular to periplasm)
   trimethylamine N-oxide [extracellular space] <=> trimethylamine N-oxide [periplasm]
   Genes: AMKPPNLM_03677 or AMKPPNLM_02995 or AMKPPNLM_02485 or AMKPPNLM_01618

74. trehalose transport via diffusion (extracellular to periplasm)
   alpha,alpha-trehalose [extracellular space] <=> alpha,alpha-trehalose [periplasm]
   Genes: AMKPPNLM_03677 or AMKPPNLM_02995 or AMKPPNLM_02485 or AMKPPNLM_01618

75. L-tryptophan transport via diffusion (extracellular to periplasm)
   L-tryptophan zwitterion [extracellular space] <=> L-tryptophan zwitterion [periplasm]
   Genes: AMKPPNLM_03677 or AMKPPNLM_02995 or AMKPPNLM_02485 or AMKPPNLM_01618

76. Pantothenate transport via diffusion (extracellular to periplasm)
   (R)-pantothenate [extracellular space] <=> (R)-pantothenate [periplasm]
   Genes: AMKPPNLM_03677 or AMKPPNLM_02995 or AMKPPNLM_02485 or AMKPPNLM_01618

77. Thiosulfate transport via diffusion (extracellular to periplasm)
   Thiosulfate [extracellular space] <=> Thiosulfate [periplasm]
   Genes: AMKPPNLM_03677 or AMKPPNLM_02995 or AMKPPNLM_02485 or AMKPPNLM_01618

78. L-tyrosine transport via diffusion (extracellular to periplasm)
   L-tyrosine [extracellular space] <=> L-tyrosine [periplasm]
   Genes: AMKPPNLM_03677 or AMKPPNLM_02995 or AMKPPNLM_02485 or AMKPPNLM_01618

79. uracil transport via diffusion (extracellular to periplasm)
   uracil [extracellular space] <=> uracil [periplasm]
   Genes: AMKPPNLM_03677 or AMKPPNLM_02995 or AMKPPNLM_02485 or AMKPPNLM_01618

80. Urea transport via diffusion (extracellular to periplasm)
   carbamimidic acid [extracellular space] <=> carbamimidic acid [periplasm]
   Genes: AMKPPNLM_03677 or AMKPPNLM_02995 or AMKPPNLM_02485 or AMKPPNLM_01618

81. ethanesulfonate transport via diffusion (extracellular to periplasm)
   ethanesulfonate [extracellular space] <=> ethanesulfonate [periplasm]
   Genes: AMKPPNLM_03677 or AMKPPNLM_02995 or AMKPPNLM_02485 or AMKPPNLM_01618

82. butanesulfonate transport via diffusion (extracellular to periplasm)
   butane-1-sulfonate [extracellular space] <=> butane-1-sulfonate [periplasm]
   Genes: AMKPPNLM_03677 or AMKPPNLM_02995 or AMKPPNLM_02485 or AMKPPNLM_01618

83. lipoate transport via diffusion (extracellular to periplasm)
   (R)-lipoic acid [extracellular space] <=> (R)-lipoic acid [periplasm]
   Genes: AMKPPNLM_02485 or AMKPPNLM_01618 or AMKPPNLM_02995 or AMKPPNLM_03677

84. L-valine transport via diffusion (extracellular to periplasm)
   L-valine zwitterion [extracellular space] <=> L-valine zwitterion [periplasm]
   Genes: AMKPPNLM_03677 or AMKPPNLM_02995 or AMKPPNLM_02485 or AMKPPNLM_01618

85. xanthine transport via diffusion (extracellular to periplasm)
   7H-xanthine [extracellular space] <=> 7H-xanthine [periplasm]
   Genes: AMKPPNLM_03677 or AMKPPNLM_02995 or AMKPPNLM_02485 or AMKPPNLM_01618

86. D-xylose transport via diffusion (extracellular to periplasm)
   D-xylopyranose [extracellular space] <=> D-xylopyranose [periplasm]
   Genes: AMKPPNLM_03677 or AMKPPNLM_02995 or AMKPPNLM_02485 or AMKPPNLM_01618

87. 3-phenylpropionate transport via diffusion (extracellular to periplasm)
   3-phenylpropionate [extracellular space] <=> 3-phenylpropionate [periplasm]
   Genes: AMKPPNLM_03677 or AMKPPNLM_02995 or AMKPPNLM_02485 or AMKPPNLM_01618

88. 4-aminobutyrate transport via diffusion (extracellular to periplasm)
   gamma-aminobutyric acid [extracellular space] <=> gamma-aminobutyric acid [periplasm]
   Genes: AMKPPNLM_03677 or AMKPPNLM_02995 or AMKPPNLM_02485 or AMKPPNLM_01618

89. Phosphonate transport via diffusion (extracellular to periplasm)
   hydrogenphosphite [extracellular space] <=> hydrogenphosphite [periplasm]
   Genes: AMKPPNLM_03677 or AMKPPNLM_02995 or AMKPPNLM_02485 or AMKPPNLM_01618

90. beta D-galactose transport via diffusion (extracellular to periplasm)
   beta-D-galactose [extracellular space] <=> beta-D-galactose [periplasm]
   Genes: AMKPPNLM_01618 or AMKPPNLM_03677 or AMKPPNLM_02995 or AMKPPNLM_02485

91. putrescine transport via diffusion (extracellular to periplasm)
   1,4-butanediammonium [extracellular space] <=> 1,4-butanediammonium [periplasm]
   Genes: AMKPPNLM_03677 or AMKPPNLM_02995 or AMKPPNLM_02485 or AMKPPNLM_01618

92. pyruvate transport via diffusion (extracellular to periplasm)
   pyruvate [extracellular space] <=> pyruvate [periplasm]
   Genes: AMKPPNLM_03677 or AMKPPNLM_02995 or AMKPPNLM_02485 or AMKPPNLM_01618

93. sulfoaceate transport via diffusion (extracellular to periplasm)
   sulfonatoacetate [extracellular space] <=> sulfonatoacetate [periplasm]
   Genes: AMKPPNLM_02485 or AMKPPNLM_01618 or AMKPPNLM_03677 or AMKPPNLM_02995

94. D-serine transport via diffusion (extracellular to periplasm)
   D-serine [extracellular space] <=> D-serine [periplasm]
   Genes: AMKPPNLM_03677 or AMKPPNLM_02995 or AMKPPNLM_02485 or AMKPPNLM_01618

95. L-serine transport via diffusion (extracellular to periplasm)
   L-serine [extracellular space] <=> L-serine [periplasm]
   Genes: AMKPPNLM_03677 or AMKPPNLM_02995 or AMKPPNLM_02485 or AMKPPNLM_01618

96. nitric oxide transport via diffusion (extracellular to periplasm)
   nitric oxide [extracellular space] <=> nitric oxide [periplasm]
   Genes: AMKPPNLM_03677 or AMKPPNLM_02995 or AMKPPNLM_02485 or AMKPPNLM_01618

97. nitrious oxide transport via diffusion (extracellular to periplasm)
   dinitrogen oxide [extracellular space] <=> dinitrogen oxide [periplasm]
   Genes: AMKPPNLM_03677 or AMKPPNLM_02995 or AMKPPNLM_02485 or AMKPPNLM_01618

98. phenethylamine transport via diffusion (extracellular to periplasm)
   2-phenylethanaminium [extracellular space] <=> 2-phenylethanaminium [periplasm]
   Genes: AMKPPNLM_03677 or AMKPPNLM_02995 or AMKPPNLM_02485 or AMKPPNLM_01618

99. phenethylacetaldehyde transport via diffusion (extracellular to periplasm)
   phenylacetaldehyde [extracellular space] <=> phenylacetaldehyde [periplasm]
   Genes: AMKPPNLM_03677 or AMKPPNLM_02995 or AMKPPNLM_02485 or AMKPPNLM_01618

100. N-acetyl-D-galactosamine 1-phosphate transport via diffusion (extracellular to periplasm)
   N-acetyl-alpha-D-galactosamine 1-phosphate(2-) [extracellular space] <=> N-acetyl-alpha-D-galactosamine 1-phosphate(2-) [periplasm]
   Genes: AMKPPNLM_03677 or AMKPPNLM_02995 or AMKPPNLM_02485 or AMKPPNLM_01618

101. N-acetyl-D-galactosamine transport via diffusion (extracellular to periplasm)
   N-acetyl-alpha-D-galactosamine [extracellular space] <=> N-acetyl-alpha-D-galactosamine [periplasm]
   Genes: AMKPPNLM_03677 or AMKPPNLM_02995 or AMKPPNLM_02485 or AMKPPNLM_01618

102. D-glucuronate 1-phosphate transport via diffusion (extracellular to periplasm)
   1-phosphonato-alpha-D-glucuronate(3-) [extracellular space] <=> 1-phosphonato-alpha-D-glucuronate(3-) [periplasm]
   Genes: AMKPPNLM_03677 or AMKPPNLM_02995 or AMKPPNLM_02485 or AMKPPNLM_01618

103. UDP-D-glucuronate transport via diffusion (extracellular to periplasm)
   UDP-alpha-D-glucuronate(3-) [extracellular space] <=> UDP-alpha-D-glucuronate(3-) [periplasm]
   Genes: AMKPPNLM_03677 or AMKPPNLM_02995 or AMKPPNLM_02485 or AMKPPNLM_01618

104. isethionate transport via diffusion (extracellular to periplasm)
   isethionate [extracellular space] <=> isethionate [periplasm]
   Genes: AMKPPNLM_03677 or AMKPPNLM_02995 or AMKPPNLM_02485 or AMKPPNLM_01618

105. UDPglucose transport via diffusion (extracellular to periplasm)
   UDP-alpha-D-glucose(2-) [extracellular space] <=> UDP-alpha-D-glucose(2-) [periplasm]
   Genes: AMKPPNLM_03677 or AMKPPNLM_02995 or AMKPPNLM_02485 or AMKPPNLM_01618

106. UDPgalactose transport via diffusion (extracellular to periplasm)
   UDP-alpha-D-galactose(2-) [extracellular space] <=> UDP-alpha-D-galactose(2-) [periplasm]
   Genes: AMKPPNLM_02995 or AMKPPNLM_02485 or AMKPPNLM_01618 or AMKPPNLM_03677

107. N-acetyl-D-glucosamine 1-phosphate transport via diffusion (extracellular to periplasm)
   N-acetyl-alpha-D-glucosamine 1-phosphate(2-) [extracellular space] <=> N-acetyl-alpha-D-glucosamine 1-phosphate(2-) [periplasm]
   Genes: AMKPPNLM_03677 or AMKPPNLM_02995 or AMKPPNLM_02485 or AMKPPNLM_01618

108. UDP-N-acetyl-D-glucosamine transport via diffusion (extracellular to periplasm)
   UDP-N-acetyl-alpha-D-glucosamine(2-) [extracellular space] <=> UDP-N-acetyl-alpha-D-glucosamine(2-) [periplasm]
   Genes: AMKPPNLM_03677 or AMKPPNLM_02995 or AMKPPNLM_02485 or AMKPPNLM_01618

109. UDP-N-acetyl-D-galactosamine transport via diffusion (extracellular to periplasm)
   UDP-N-acetyl-alpha-D-galactosamine(2-) [extracellular space] <=> UDP-N-acetyl-alpha-D-galactosamine(2-) [periplasm]
   Genes: AMKPPNLM_03677 or AMKPPNLM_02995 or AMKPPNLM_02485 or AMKPPNLM_01618

110. Cyanide transport via diffusion (extracellular to periplasm)
   hydrogen cyanide [extracellular space] <=> hydrogen cyanide [periplasm]
   Genes: AMKPPNLM_03677 or AMKPPNLM_02995 or AMKPPNLM_02485 or AMKPPNLM_01618

111. sulfite transport via diffusion (extracellular to periplasm)
   sulfite [extracellular space] <=> sulfite [periplasm]
   Genes: AMKPPNLM_03677 or AMKPPNLM_02995 or AMKPPNLM_02485 or AMKPPNLM_01618

112. Thiocyanate transport via diffusion (extracellular to periplasm)
   thiocyanate [extracellular space] <=> thiocyanate [periplasm]
   Genes: AMKPPNLM_03677 or AMKPPNLM_02995 or AMKPPNLM_02485 or AMKPPNLM_01618

113. L-methionine S-oxide diffusion (extracellular)
   L-methionine (S)-S-oxide [extracellular space] <=> L-methionine (S)-S-oxide [periplasm]
   Genes: AMKPPNLM_03677 or AMKPPNLM_02995 or AMKPPNLM_02485 or AMKPPNLM_01618

114. L-methionine R-oxide diffusion (extracellular)
   L-methionine (R)-S-oxide [extracellular space] <=> L-methionine (R)-S-oxide [periplasm]
   Genes: AMKPPNLM_03677 or AMKPPNLM_02995 or AMKPPNLM_02485 or AMKPPNLM_01618

115. 3UMP transport via diffusion (extracellular to periplasm)
   3'-UMP(2-) [extracellular space] <=> 3'-UMP(2-) [periplasm]
   Genes: AMKPPNLM_03677 or AMKPPNLM_02995 or AMKPPNLM_02485 or AMKPPNLM_01618

116. methanesulfonate transport via diffusion (extracellular to periplasm)
   methanesulfonate [extracellular space] <=> methanesulfonate [periplasm]
   Genes: AMKPPNLM_03677 or AMKPPNLM_02995 or AMKPPNLM_02485 or AMKPPNLM_01618

117. 3GMP transport via diffusion (extracellular to periplasm)
   guanosine 3'-monophosphate(2-) [extracellular space] <=> guanosine 3'-monophosphate(2-) [periplasm]
   Genes: AMKPPNLM_03677 or AMKPPNLM_02995 or AMKPPNLM_02485 or AMKPPNLM_01618

118. sulfate transport via diffusion (extracellular to periplasm)
   sulfate [extracellular space] <=> sulfate [periplasm]
   Genes: AMKPPNLM_03677 or AMKPPNLM_02995 or AMKPPNLM_02485 or AMKPPNLM_01618

119. dopamine transport via diffusion (extracellular to periplasm)
   dopaminium(1+) [extracellular space] <=> dopaminium(1+) [periplasm]
   Genes: AMKPPNLM_03677 or AMKPPNLM_02995 or AMKPPNLM_02485 or AMKPPNLM_01618

120. 4-hydroxyphenylacetaldehyde transport via diffusion (extracellular to periplasm)
   (4-hydroxyphenyl)acetaldehyde [extracellular space] <=> (4-hydroxyphenyl)acetaldehyde [periplasm]
   Genes: AMKPPNLM_03677 or AMKPPNLM_02995 or AMKPPNLM_02485 or AMKPPNLM_01618

121. spermidine transport via diffusion (extracellular to periplasm)
   spermidine(3+) [extracellular space] <=> spermidine(3+) [periplasm]
   Genes: AMKPPNLM_01618 or AMKPPNLM_03677 or AMKPPNLM_02995 or AMKPPNLM_02485

122. ethanolamine transport via diffusion (extracellular)
   ethanolaminium(1+) [extracellular space] <=> ethanolaminium(1+) [periplasm]
   Genes: AMKPPNLM_03677 or AMKPPNLM_02995 or AMKPPNLM_02485 or AMKPPNLM_01618

123. glycerophosphserine transport via diffusion (extracellular to periplasm)
   sn-glycero-3-phosphoserine(1-) [extracellular space] <=> sn-glycero-3-phosphoserine(1-) [periplasm]
   Genes: AMKPPNLM_03677 or AMKPPNLM_02995 or AMKPPNLM_02485 or AMKPPNLM_01618

124. succinate transport via diffusion (extracellular to periplasm)
   succinate(2-) [extracellular space] <=> succinate(2-) [periplasm]
   Genes: AMKPPNLM_03677 or AMKPPNLM_02995 or AMKPPNLM_02485 or AMKPPNLM_01618

125. sucrose transport transport via diffusion (extracellular to periplasm)
   sucrose [extracellular space] <=> sucrose [periplasm]
   Genes: AMKPPNLM_03677 or AMKPPNLM_02995 or AMKPPNLM_02485 or AMKPPNLM_01618

126. Glycerol-2-phosphate transport via diffusion (extracellular to periplasm)
   glycerol 2-phosphate(2-) [extracellular space] <=> glycerol 2-phosphate(2-) [periplasm]
   Genes: AMKPPNLM_03677 or AMKPPNLM_02995 or AMKPPNLM_02485 or AMKPPNLM_01618

127. phospho-L-serine transport via diffusion (extracellular to periplasm)
   O-phosphonato-L-serine(2-) [extracellular space] <=> O-phosphonato-L-serine(2-) [periplasm]
   Genes: AMKPPNLM_03677 or AMKPPNLM_02995 or AMKPPNLM_02485 or AMKPPNLM_01618

128. Tartrate transport via diffusion (extracellular to periplasm)
   L-tartrate(2-) [extracellular space] <=> L-tartrate(2-) [periplasm]
   Genes: AMKPPNLM_03677 or AMKPPNLM_02995 or AMKPPNLM_02485 or AMKPPNLM_01618

129. Ribose 5-phosphate transport via diffusion (extracellular to periplasm)
   D-ribofuranose 5-phosphate(2-) [extracellular space] <=> D-ribofuranose 5-phosphate(2-) [periplasm]
   Genes: AMKPPNLM_03677 or AMKPPNLM_02995 or AMKPPNLM_02485 or AMKPPNLM_01618

130. phospho-L-threonine transport via diffusion (extracellular to periplasm)
   O-phosphonato-L-threonine(2-) [extracellular space] <=> O-phosphonato-L-threonine(2-) [periplasm]
   Genes: AMKPPNLM_03677 or AMKPPNLM_02995 or AMKPPNLM_02485 or AMKPPNLM_01618

131. phopho-L-tyrosine transport via diffusion (extracellular to periplasm)
   O(4)-phosphonatotyrosine(2-) [extracellular space] <=> O(4)-phosphonatotyrosine(2-) [periplasm]
   Genes: AMKPPNLM_03677 or AMKPPNLM_02995 or AMKPPNLM_02485 or AMKPPNLM_01618

132. taurine transport via diffusion (extracellular to periplasm)
   taurine [extracellular space] <=> taurine [periplasm]
   Genes: AMKPPNLM_03677 or AMKPPNLM_02995 or AMKPPNLM_02485 or AMKPPNLM_01618

133. L-threonine transport via diffusion (extracellular to periplasm)
   L-threonine zwitterion [extracellular space] <=> L-threonine zwitterion [periplasm]
   Genes: AMKPPNLM_03677 or AMKPPNLM_02995 or AMKPPNLM_02485 or AMKPPNLM_01618

134. thymidine transport via diffusion (extracellular to periplasm)
   thymidine [extracellular space] <=> thymidine [periplasm]
   Genes: AMKPPNLM_03677 or AMKPPNLM_02995 or AMKPPNLM_02485 or AMKPPNLM_01618

135. citrate transport via diffusion (extracellular to periplasm)
   citrate(3-) [extracellular space] <=> citrate(3-) [periplasm]
   Genes: AMKPPNLM_03677 or AMKPPNLM_02995 or AMKPPNLM_02485 or AMKPPNLM_01618

136. N-Acetyl-D-glucosamine transport via diffusion (extracellular to periplasm)
   N-acetyl-D-glucosamine [extracellular space] <=> N-acetyl-D-glucosamine [periplasm]
   Genes: AMKPPNLM_03677 or AMKPPNLM_02995 or AMKPPNLM_02485 or AMKPPNLM_01618

137. D-methionine transport via diffusion (extracellular to periplasm)
   D-Methionine [extracellular space] <=> D-Methionine [periplasm]
   Genes: AMKPPNLM_03677 or AMKPPNLM_02995 or AMKPPNLM_02485 or AMKPPNLM_01618

138. L-methionine transport via diffusion (extracellular to periplasm)
   L-methionine [extracellular space] <=> L-methionine [periplasm]
   Genes: AMKPPNLM_03677 or AMKPPNLM_02995 or AMKPPNLM_02485 or AMKPPNLM_01618

Subsystem: Transport, Outer Membrane Porin